One subsystem of 333849.47 (emmamglass/PATHGENN), a genome-scale metabolic model of Enterococcus faecium DO: 8 reactions and 3 genes.
The model file names no subsystems; reactions are grouped by the subsystem or pathway that their identifiers have in BiGG, VMH, KEGG or MetaCyc, so a group may be only a fragment of its pathway.
Gene identifiers with a prefix, such as dex:HWD60_13890, appear to be sequence matches in KEGG and can belong to other species.

1. Enoyl-Coa Hydratase (C8:0), EC 4.2.1.17, 4.2.1.74
   (S)-Hydroxyoctanoyl-CoA ⇌ (2E)-Octenoyl-CoA + H2O  (cytosol)
   Genes: dex:HWD60_13890

2. Enoyl-Coa Hydratase (C6:0), EC 4.2.1.-, 4.2.1.17, 4.2.1.74
   (S)-Hydroxyhexanoyl-CoA ⇌ (2E)-Hexenoyl-CoA + H2O  (cytosol)
   Genes: dex:HWD60_13890

3. Enoyl-Coa Hydratase (C14:0), EC 4.2.1.17, 4.2.1.74
   (S)-3-Hydroxytetradecanoyl-CoA ⇌ (2E)-Tetradecenoyl-CoA + H2O  (cytosol)
   Genes: dex:HWD60_13890

4. Enoyl-Coa Hydratase (C12:0), EC 4.2.1.17, 4.2.1.74
   (S)-3-Hydroxydodecanoyl-CoA ⇌ (2E)-Dodecenoyl-CoA + H2O  (cytosol)
   Genes: dex:HWD60_13890

5. Enoyl-Coa Hydratase (C10:0), EC 4.2.1.17, 4.2.1.74
   (S)-Hydroxydecanoyl-CoA ⇌ (2E)-Decenoyl-CoA + H2O  (cytosol)
   Genes: dex:HWD60_13890

6. (3S)-3-Hydroxyacyl-CoA hydro-lyase, EC 4.2.1.-, 4.2.1.134, 4.2.1.17
   (S)-3-Hydroxyacyl-CoA ⇌ trans-2-Enoyl-CoA + H2O  (cytosol)
   Genes: dex:HWD60_13890

7. Enoyl-Coa Hydratase (C16:0), EC 4.2.1.17, 4.2.1.74
   (S)-3-Hydroxyhexadecanoyl-CoA ⇌ (2E)-Hexadecenoyl-CoA + H2O  (cytosol)
   Genes: dex:HWD60_13890

8. Palmitoyl-Coa Deacylase, EC 3.1.2.2, 3.1.2.22
   Palmitoyl-CoA + H2O → Palmitate + CoA + H+  (cytosol)
   Genes: anb:ANA_C11553 or arp:NIES39_D05890

Genes: dex:HWD60_13890, anb:ANA_C11553, arp:NIES39_D05890

Subsystem: Fatty acid elongation